One subsystem of 1496.6002.PATRIC.KEGGprot.bhi (csbl/cdifficile_diet_interactions), a genome-scale metabolic model of an organism or community that the file does not name: 13 reactions and 7 genes.
The model file names no subsystems; reactions are grouped by the subsystem or pathway that their identifiers have in BiGG, VMH, KEGG or MetaCyc, so a group may be only a fragment of its pathway.
Gene identifiers with a prefix, such as cdf:CD630_09900, appear to be sequence matches in KEGG and can belong to other species.

1. (R)-2-Methylmalate Hydro-Lyase, EC 4.2.1.35
   D-Citramalate <-> H2O + Citraconate  (cytosol)
   Genes: cdf:CD630_09900 or cdf:CD630_09910

2. 2-methylmaleate hydratase
   Citraconate + H2O <-> D-erythro-3-Methylmalate  (cytosol)
   Genes: cdf:CD630_09900 or cdf:CD630_09910

3. (2R,3S)-3-methylmalate:NAD+ oxidoreductase, EC 1.1.1.85
   NAD + D-erythro-3-Methylmalate -> NADH + CO2 + 2-Oxobutyrate  (cytosol)
   Genes: cdc:CD196_0865

4. Acetolactate Synthase, EC 2.2.1.6
   Pyruvate + H+ + 2-Oxobutyrate <-> CO2 + 2-Aceto-2-hydroxybutanoate  (cytosol)
   Genes: cdf:CD630_15660

5. (S)-2-Aceto-2-hydroxybutanoate:NADP+ oxidoreductase (isomerizing), EC 1.1.1.86, 5.4.99.3
   2-Aceto-2-hydroxybutanoate <-> (R)-3-Hydroxy-3-methyl-2-oxopentanoate  (cytosol)
   Genes: cdc:CD196_1436

6. (R)-2,3-Dihydroxy-3-methylpentanoate:NADP+ oxidoreductase, EC 1.1.1.86
   NADP + 2,3-Dihydroxy-3-methylvalerate <-> NADPH + H+ + (R)-3-Hydroxy-3-methyl-2-oxopentanoate  (cytosol)
   Genes: cdc:CD196_1436

7. Isopropylmalate Isomerase, EC 4.2.1.33
   3-Isopropylmalate <-> H2O + 2-Isopropylmaleate  (cytosol)
   Genes: cdf:CD630_09900 or cdf:CD630_09910

8. Isopropylmalate Isomerase, EC 4.2.1.33
   2-Isopropylmalate <-> 2-Isopropylmaleate + H2O  (cytosol)
   Genes: cdf:CD630_09900 or cdf:CD630_09910

9. 2-Isopropylmalate Synthase, EC 2.3.3.13, 4.1.3.12
   H2O + Acetyl-CoA + 3-Methyl-2-oxobutanoate -> CoA + H+ + 2-Isopropylmalate  (cytosol)
   Genes: cdf:CD630_09890

10. Dihydroxy-Acid Dehydratase, EC 4.2.1.9
   2,3-Dihydroxy-3-methylvalerate -> H2O + 3MOP  (cytosol)
   Genes: cdc:CD196_1884

11. (S)-2-Acetolactate methylmutase, EC 1.1.1.86, 5.4.99.3
   (2S)-2-hydroxy-2-methyl-3-oxobutanoate <-> 2-Oxo-3-hydroxyisovalerate  (cytosol)
   Genes: cdc:CD196_1436

12. (R)-2,3-Dihydroxy-3-methylbutanoate:NADP+ oxidoreductase, EC 1.1.1.86
   NADP + 2,3-Dihydroxy-isovalerate <-> NADPH + H+ + 2-Oxo-3-hydroxyisovalerate  (cytosol)
   Genes: cdc:CD196_1436

13. (2R,3S)-3-isopropylmalate:NAD+ oxidoreductase, EC 1.1.1.85
   NAD + 3-Isopropylmalate <-> 2-isopropyl-3-oxosuccinate + NADH + H+  (cytosol)
   Genes: cdc:CD196_0865

Subsystem: Valine, leucine and isoleucine biosynthesis